Reactions with no subsystem in Ligilactobacillus ruminis (part 2 of 3)
Subsystem of Lactobacillus ruminis strain ATCC 27780 (Tjmoutinho/Lactobacillus), a genome-scale metabolic model of Ligilactobacillus ruminis. It holds 349 reactions and 193 genes.

- ATP + Guanidinoethyl methyl phosphate <=> ADP + H+ + N'-Phosphoguanidinoethyl methyl phosphate in the cytosol. ATP:guanidinoethyyl-methyl-phosphate phosphotransferase (EC 2.7.3.7), encoded by 1623_._10_._peg_._459.
- ATP + H+ + ribose-5-phosphate <=> ADP + Ribose 1,5-bisphosphate in the cytosol. ATP:D-ribose-5-phosphate 1-phosphotransferase (EC 2.7.1.18), encoded by 1623_._10_._peg_._972.
- H2O + 1-Acyl-sn-glycero-3-phosphoethanolamine hexadec-9-enoyl <=> H+ + Glycerophosphoethanolamine + hexadecenoate in the cytosol. Lysophospholipase L1 (2-acylglycerophosphoethanolamine, n-C16:1) (periplasm) (EC 3.1.1.5), encoded by 1623_._10_._peg_._50.
- H2O + 2-Acyl-sn-glycero-3-phosphoethanolamine dodecanoyl <=> H+ + Glycerophosphoethanolamine + ddca in the cytosol. Lysophospholipase L2 (2-acylglycerophosphoethanolamine, n-C12:0) (EC 3.1.1.5), encoded by 1623_._10_._peg_._50.
- H2O + L-2-Lysophosphatidylethanolamine <=> H+ + Glycerophosphoethanolamine + octadecenoate in the cytosol. Lysophospholipase L1 (2-acylglycerophosphoethanolamine, n-C18:1) (periplasm) (EC 3.1.1.5), encoded by 1623_._10_._peg_._50.
- H2O + 2-Acyl-sn-glycero-3-phosphoethanolamine (n-C16:0) <=> H+ + Palmitate + Glycerophosphoethanolamine in the cytosol. Lysophospholipase L2 (2-acylglycerophosphoethanolamine, n-C16:0) (EC 3.1.1.5), encoded by 1623_._10_._peg_._50.
- H2O + 1-hexadecanoyl-sn-glycerol 3-phosphate <=> 2 H+ + Glycerol-3-phosphate + Palmitate in the cytosol. Lysophospholipase L1 (2-acylglycerophosphotidate, n-C16:0) (periplasm) (EC 3.1.1.5), encoded by 1623_._10_._peg_._50.
- Glycerol-3-phosphate + CDP-1,2-diisopentadecanoylglycerol <=> CMP + Diisopentadecanoylphosphatidylglycerophosphate in the cytosol. isopentadecanoyl-CDPdiacylglycerol:sn-glycerol-3-phosphate 3-phosphatidyltransferase (EC 2.7.8.5), encoded by 1623_._10_._peg_._94.
- H2O + Diisopentadecanoylphosphatidylglycerophosphate => Phosphate + H+ + Diisopentadecanoylphosphatidylglycerol in the cytosol. isopentadecanoyl-Phosphatidylglycerophosphate phosphohydrolase (EC 3.1.3.27), encoded by 1623_._10_._peg_._2113.
- H2O + 2-dodecanoyl-sn-glycerol 3-phosphate <=> 2 H+ + Glycerol-3-phosphate + ddca in the cytosol. Lysophospholipase L2 (2-acylglycerophosphotidate, n-C12:0) (EC 3.1.1.5), encoded by 1623_._10_._peg_._50.
- H2O + 1-dodecanoyl-sn-glycerol 3-phosphate <=> H+ + Glycerol-3-phosphate + ddca in the cytosol. Lysophospholipase L1 (2-acylglycerophosphotidate, n-C12:0) (periplasm) (EC 3.1.1.5), encoded by 1623_._10_._peg_._50.
- H2O + 2-octadec-11-enoyl-sn-glycerol 3-phosphate <=> 2 H+ + Glycerol-3-phosphate + octadecenoate in the cytosol. Lysophospholipase L2 (2-acylglycerophosphotidate, n-C18:1) (EC 3.1.1.5), encoded by 1623_._10_._peg_._50.
- H2O + 1-octadec-11-enoyl-sn-glycerol 3-phosphate <=> 2 H+ + Glycerol-3-phosphate + octadecenoate in the cytosol. Lysophospholipase L1 (2-acylglycerophosphotidate, n-C18:1) (periplasm) (EC 3.1.1.5), encoded by 1623_._10_._peg_._50.
- Glycerol-3-phosphate + CDP-1,2-dianteisopentadecanoylglycerol <=> CMP + Dianteisopentadecanoylphosphatidylglycerophosphate in the cytosol. anteisopentadecanoyl-CDPdiacylglycerol:sn-glycerol-3-phosphate 3-phosphatidyltransferase (EC 2.7.8.5), encoded by 1623_._10_._peg_._94.
- H2O + Dianteisopentadecanoylphosphatidylglycerophosphate => Phosphate + H+ + Dianteisopentadecanoylphosphatidylglycerol in the cytosol. anteisopentadecanoyl-Phosphatidylglycerophosphate phosphohydrolase (EC 3.1.3.27), encoded by 1623_._10_._peg_._2113.
- Glycerol-3-phosphate + CDP-1,2-dihexadecanoylglycerol <=> CMP + Phosphatidylglycerophosphate dihexadecanoyl in the cytosol. Phosphatidylglycerol synthase (n-C16:0) (EC 2.7.8.5), encoded by 1623_._10_._peg_._94.
- H2O + Phosphatidylglycerophosphate dihexadecanoyl => Phosphate + H+ + Phosphatidylglycerol dihexadecanoyl in the cytosol. phosphatidylglycerol phosphate phosphatase (n-C16:0) (EC 3.1.3.27), encoded by 1623_._10_._peg_._2113.
- Glycerol-3-phosphate + CDP-1,2-dioctadec-11-enoylglycerol <=> CMP + Phosphatidylglycerophosphate dioctadec-11-enoyl in the cytosol. Phosphatidylglycerol synthase (n-C18:1) (EC 2.7.8.5), encoded by 1623_._10_._peg_._94.
- H2O + Phosphatidylglycerophosphate dioctadec-11-enoyl => Phosphate + H+ + Phosphatidylglycerol dioctadec-11-enoyl in the cytosol. phosphatidylglycerol phosphate phosphatase (n-C18:1) (EC 3.1.3.27), encoded by 1623_._10_._peg_._2113.
- H2O + 2-octadecanoyl-sn-glycerol 3-phosphate <=> 2 H+ + Glycerol-3-phosphate + ocdca in the cytosol. Lysophospholipase L2 (2-acylglycerophosphotidate, n-C18:0) (EC 3.1.1.5), encoded by 1623_._10_._peg_._50.
- H2O + 1-octadecanoyl-sn-glycerol 3-phosphate <=> H+ + Glycerol-3-phosphate + ocdca in the cytosol. Lysophospholipase L1 (2-acylglycerophosphotidate, n-C18:0) (periplasm) (EC 3.1.1.5), encoded by 1623_._10_._peg_._50.
- Glycerol-3-phosphate + CDP-1,2-diisohexadecanoylglycerol <=> CMP + Diisohexadecanoylphosphatidylglycerophosphate in the cytosol. isohexadecanoyl-CDPdiacylglycerol:sn-glycerol-3-phosphate 3-phosphatidyltransferase (EC 2.7.8.5), encoded by 1623_._10_._peg_._94.
- H2O + Diisohexadecanoylphosphatidylglycerophosphate => Phosphate + H+ + Diisohexadecanoylphosphatidylglycerol in the cytosol. isohexadecanoyl-Phosphatidylglycerophosphate phosphohydrolase (EC 3.1.3.27), encoded by 1623_._10_._peg_._2113.
- H2O + 2-hexadec-9-enoyl-sn-glycerol 3-phosphate <=> 2 H+ + Glycerol-3-phosphate + hexadecenoate in the cytosol. Lysophospholipase L2 (2-acylglycerophosphotidate, n-C16:1) (EC 3.1.1.5), encoded by 1623_._10_._peg_._50.
- Glycerol-3-phosphate + CDP-1,2-dioctadecanoylglycerol <=> CMP + Phosphatidylglycerophosphate dioctadecanoyl in the cytosol. Phosphatidylglycerol synthase (n-C18:0) (EC 2.7.8.5), encoded by 1623_._10_._peg_._94.
- H2O + Phosphatidylglycerophosphate dioctadecanoyl => Phosphate + H+ + Phosphatidylglycerol dioctadecanoyl in the cytosol. phosphatidylglycerol phosphate phosphatase (n-C18:0) (EC 3.1.3.27), encoded by 1623_._10_._peg_._2113.
- 2 Phosphatidylglycerol dioctadecanoyl => Glycerol + Stearoylcardiolipin (B. subtilis) in the cytosol. stearoyl-cardiolipin synthase, no gene assigned.
- H2O + 2-hexadecanoyl-sn-glycerol 3-phosphate <=> 2 H+ + Glycerol-3-phosphate + Palmitate in the cytosol. Lysophospholipase L2 (2-acylglycerophosphotidate, n-C16:0) (EC 3.1.1.5), encoded by 1623_._10_._peg_._50.
- Glycerol-3-phosphate + CDP-1,2-ditetradec-7-enoylglycerol <=> CMP + Phosphatidylglycerophosphate ditetradec-7-enoyl in the cytosol. Phosphatidylglycerol synthase (n-C14:1) (EC 2.7.8.5), encoded by 1623_._10_._peg_._94.
- H2O + Phosphatidylglycerophosphate ditetradec-7-enoyl => Phosphate + H+ + Phosphatidylglycerol ditetradec-7-enoyl in the cytosol. phosphatidylglycerol phosphate phosphatase (n-C14:1) (EC 3.1.3.27), encoded by 1623_._10_._peg_._2113.
- H2O + 2-tetradecanoyl-sn-glycerol 3-phosphate <=> 2 H+ + Glycerol-3-phosphate + Myristic acid in the cytosol. Lysophospholipase L2 (2-acylglycerophosphotidate, n-C14:0) (EC 3.1.1.5), encoded by 1623_._10_._peg_._50.
- Glycerol-3-phosphate + CDP-1,2-ditetradecanoylglycerol <=> CMP + Phosphatidylglycerophosphate ditetradecanoyl in the cytosol. Phosphatidylglycerol synthase (n-C14:0) (EC 2.7.8.5), encoded by 1623_._10_._peg_._94.
- H2O + Phosphatidylglycerophosphate ditetradecanoyl => Phosphate + H+ + Phosphatidylglycerol ditetradecanoyl in the cytosol. phosphatidylglycerol phosphate phosphatase (n-C14:0) (EC 3.1.3.27), encoded by 1623_._10_._peg_._2113.
- H2O + 1-hexadec-9-enoyl-sn-glycerol 3-phosphate <=> 2 H+ + Glycerol-3-phosphate + hexadecenoate in the cytosol. Lysophospholipase L1 (2-acylglycerophosphotidate, n-C16:1) (periplasm) (EC 3.1.1.5), encoded by 1623_._10_._peg_._50.
- Glycerol-3-phosphate + CDP-1,2-diisotetradecanoylglycerol <=> CMP + Diisotetradecanoylphosphatidylglycerophosphate in the cytosol. isotetradecanoyl-CDPdiacylglycerol:sn-glycerol-3-phosphate 3-phosphatidyltransferase (EC 2.7.8.5), encoded by 1623_._10_._peg_._94.
- H2O + Diisotetradecanoylphosphatidylglycerophosphate => Phosphate + H+ + Diisotetradecanoylphosphatidylglycerol in the cytosol. isotetradecanoyl-Phosphatidylglycerophosphate phosphohydrolase (EC 3.1.3.27), encoded by 1623_._10_._peg_._2113.
- H2O + 1-tetradecanoyl-sn-glycerol 3-phosphate <=> H+ + Glycerol-3-phosphate + Myristic acid in the cytosol. Lysophospholipase L1 (2-acylglycerophosphotidate, n-C14:0) (periplasm) (EC 3.1.1.5), encoded by 1623_._10_._peg_._50.
- Glycerol-3-phosphate + CDP-1,2-didodecanoylglycerol <=> CMP + Phosphatidylglycerophosphate didodecanoyl in the cytosol. Phosphatidylglycerol synthase (n-C12:0) (EC 2.7.8.5), encoded by 1623_._10_._peg_._94.
- H2O + Phosphatidylglycerophosphate didodecanoyl => Phosphate + H+ + Phosphatidylglycerol didodecanoyl in the cytosol. phosphatidylglycerol phosphate phosphatase (n-C14:0) (EC 3.1.3.27), encoded by 1623_._10_._peg_._2113.
- Glycerol-3-phosphate + CDP-1,2-dihexadec-9-enoylglycerol <=> CMP + Phosphatidylglycerophosphate dihexadec-9-enoyl in the cytosol. Phosphatidylglycerol synthase (n-C16:1) (EC 2.7.8.5), encoded by 1623_._10_._peg_._94.
- H2O + Phosphatidylglycerophosphate dihexadec-9-enoyl => Phosphate + H+ + Phosphatidylglycerol dihexadec-9-enoyl in the cytosol. phosphatidylglycerol phosphate phosphatase (n-C16:1) (EC 3.1.3.27), encoded by 1623_._10_._peg_._2113.
- H2O + 2-Acyl-sn-glycero-3-phosphoethanolamine tetradecanoyl <=> H+ + Glycerophosphoethanolamine + Myristic acid in the cytosol. Lysophospholipase L2 (2-acylglycerophosphoethanolamine, n-C14:0) (EC 3.1.1.5), encoded by 1623_._10_._peg_._50.
- H2O + 2-Acyl-sn-glycero-3-phosphoethanolamine octadec-11-enoyl <=> H+ + Glycerophosphoethanolamine + octadecenoate in the cytosol. Lysophospholipase L2 (2-acylglycerophosphoethanolamine, n-C18:1) (EC 3.1.1.5), encoded by 1623_._10_._peg_._50.
- H2O + 2-Acyl-sn-glycero-3-phosphoethanolamine (n-C18:0) <=> H+ + Glycerophosphoethanolamine + ocdca in the cytosol. Lysophospholipase L2 (2-acylglycerophosphoethanolamine, n-C18:0) (EC 3.1.1.5), encoded by 1623_._10_._peg_._50.
- H2O + 1-Acyl-sn-glycero-3-phosphoethanolamine tetradecanoyl <=> H+ + Glycerophosphoethanolamine + Myristic acid in the cytosol. Lysophospholipase L1 (2-acylglycerophosphoethanolamine, n-C14:0) (periplasm) (EC 3.1.1.5), encoded by 1623_._10_._peg_._50.
- H2O + 1-Acyl-sn-glycero-3-phosphoethanolamine dodecanoyl <=> H+ + Glycerophosphoethanolamine + ddca in the cytosol. Lysophospholipase L1 (2-acylglycerophosphoethanolamine, n-C12:0) (periplasm) (EC 3.1.1.5), encoded by 1623_._10_._peg_._50.
- H2O + 1-Acyl-sn-glycero-3-phosphoethanolamine hexadecanoyl <=> H+ + Palmitate + Glycerophosphoethanolamine in the cytosol. Lysophospholipase L1 (2-acylglycerophosphoethanolamine, n-C16:0) (periplasm) (EC 3.1.1.5), encoded by 1623_._10_._peg_._50.
- H2O + 1-Acyl-sn-glycero-3-phosphoglycerol hexadecanoyl <=> H+ + Palmitate + Glycerophosphoglycerol in the cytosol. Lysophospholipase L1 (2-acylglycerophosphoglycerol, n-C16:0) (periplasm) (EC 3.1.1.5), encoded by 1623_._10_._peg_._50.
- H2O + 2-Acyl-sn-glycero-3-phosphoglycerol hexadecanoyl <=> H+ + Palmitate + Glycerophosphoglycerol in the cytosol. Lysophospholipase L2 (2-acylglycerophosphoglycerol, n-C16:0) (EC 3.1.1.5), encoded by 1623_._10_._peg_._50.
- H2O + Glycerophosphoglycerol => H+ + Glycerol-3-phosphate + Glycerol in the cytosol. Glycerophosphodiester phosphodiesterase (Glycerophosphoglycerol) (EC 3.1.4.46), encoded by 1623_._10_._peg_._1719 or 1623_._10_._peg_._462.
- H2O + 1-Acyl-sn-glycero-3-phosphoglycerol hexadec-9-enoyl <=> H+ + Glycerophosphoglycerol + hexadecenoate in the cytosol. Lysophospholipase L1 (2-acylglycerophosphoglycerol, n-C16:1) (periplasm) (EC 3.1.1.5), encoded by 1623_._10_._peg_._50.
- H2O + 2-Acyl-sn-glycero-3-phosphoglycerol dodecanoyl <=> H+ + ddca + Glycerophosphoglycerol in the cytosol. Lysophospholipase L2 (2-acylglycerophosphoglycerol, n-C12:0) (EC 3.1.1.5), encoded by 1623_._10_._peg_._50.
- H2O + 1-Acyl-sn-glycero-3-phosphoglycerol dodecanoyl <=> H+ + ddca + Glycerophosphoglycerol in the cytosol. Lysophospholipase L1 (2-acylglycerophosphoglycerol, n-C12:0) (periplasm) (EC 3.1.1.5), encoded by 1623_._10_._peg_._50.
- H2O + 1-Acyl-sn-glycero-3-phosphoglycerol octadecanoyl <=> H+ + ocdca + Glycerophosphoglycerol in the cytosol. Lysophospholipase L1 (2-acylglycerophosphoglycerol, n-C18:0) (periplasm) (EC 3.1.1.5), encoded by 1623_._10_._peg_._50.
- H2O + 2-Acyl-sn-glycero-3-phosphoglycerol octadecanoyl <=> H+ + ocdca + Glycerophosphoglycerol in the cytosol. Lysophospholipase L2 (2-acylglycerophosphoglycerol, n-C18:0) (EC 3.1.1.5), encoded by 1623_._10_._peg_._50.
- 2 H+ + ocdca + 1-octadecanoyl-sn-glycerol 3-phosphate => H2O + 1,2-dioctadecanoyl-sn-glycerol 3-phosphate in the cytosol. Phospholipase A2 (phosphatidate, n-C18:0) (periplasm) (EC 3.1.1.4), no gene assigned.
- CTP + 1,2-dioctadecanoyl-sn-glycerol 3-phosphate <=> PPi + H+ + CDP-1,2-dioctadecanoylglycerol in the cytosol. CDP-diacylglycerol synthetase (n-C18:0) (EC 2.7.7.41), encoded by 1623_._10_._peg_._1149.
- L-Serine + CDP-1,2-dioctadecanoylglycerol => CMP + 2 H+ + phosphatidylserine dioctadecanoyl in the cytosol. Phosphatidylserine syntase (n-C18:0) (EC 2.7.8.8), encoded by 1623_._10_._peg_._101.
- 2 H+ + phosphatidylserine dioctadecanoyl <=> CO2 + phosphatidylethanolamine dioctadecanoyl in the cytosol. Phosphatidylserine decarboxylase (n-C18:0) (EC 4.1.1.65), encoded by 1623_._10_._peg_._100.
- ATP + 1,2-Diacyl-sn-glycerol dioctadecanoyl <=> ADP + 1,2-dioctadecanoyl-sn-glycerol 3-phosphate in the cytosol. diacylglycerol kinase (n-C18:0) (EC 2.7.1.107), encoded by 1623_._10_._peg_._648.
- H2O + 1-Acyl-sn-glycero-3-phosphoglycerol tetradec-7-enoyl <=> H+ + Glycerophosphoglycerol + tetradecenoate in the cytosol. Lysophospholipase L1 (2-acylglycerophosphoglycerol, n-C14:1) (periplasm) (EC 3.1.1.5), encoded by 1623_._10_._peg_._50.
- H2O + 2-Acyl-sn-glycero-3-phosphoglycerol tetradecanoyl <=> H+ + Glycerophosphoglycerol + Myristic acid in the cytosol. Lysophospholipase L2 (2-acylglycerophosphoglycerol, n-C14:0) (EC 3.1.1.5), encoded by 1623_._10_._peg_._50.
- H2O + 2-Acyl-sn-glycero-3-phosphoglycerol octadec-11-enoyl <=> H+ + Glycerophosphoglycerol + octadecenoate in the cytosol. Lysophospholipase L2 (2-acylglycerophosphoglycerol, n-C18:1) (EC 3.1.1.5), encoded by 1623_._10_._peg_._50.
- H2O + 1-Acyl-sn-glycero-3-phosphoglycerol tetradecanoyl <=> H+ + Glycerophosphoglycerol + Myristic acid in the cytosol. Lysophospholipase L1 (2-acylglycerophosphoglycerol, n-C14:0) (periplasm) (EC 3.1.1.5), encoded by 1623_._10_._peg_._50.
- H2O + 1-Acyl-sn-glycero-3-phosphoglycerol octadec-11-enoyl <=> H+ + Glycerophosphoglycerol + octadecenoate in the cytosol. Lysophospholipase L1 (2-acylglycerophosphoglycerol, n-C18:1) (periplasm) (EC 3.1.1.5), encoded by 1623_._10_._peg_._50.
- H2O + 2-Acyl-sn-glycero-3-phosphoglycerol hexadec-9-enoyl <=> H+ + Glycerophosphoglycerol + hexadecenoate in the cytosol. Lysophospholipase L2 (2-acylglycerophosphoglycerol, n-C16:1) (EC 3.1.1.5), encoded by 1623_._10_._peg_._50.
- H2O + 2-Acyl-sn-glycero-3-phosphoethanolamine hexadec-9-enoyl <=> H+ + Glycerophosphoethanolamine + hexadecenoate in the cytosol. Lysophospholipase L2 (2-acylglycerophosphoethanolamine, n-C16:1) (EC 3.1.1.5), encoded by 1623_._10_._peg_._50.
- H2O + 1-Acyl-sn-glycero-3-phosphoethanolamine tetradec-7-enoyl <=> H+ + Glycerophosphoethanolamine + tetradecenoate in the cytosol. Lysophospholipase L1 (2-acylglycerophosphoethanolamine, n-C14:1) (periplasm) (EC 3.1.1.5), encoded by 1623_._10_._peg_._50.
- CMP-N-acetylneuraminate + GT1a <=> CMP + H+ + GQ1 in the cytosol. rxn03463 (EC 2.4.99.8), encoded by 1623_._10_._peg_._687.
- Neu5Ac + GT1b <=> H2O + GQ1 in the cytosol. Acylneuraminyl hydrolase (EC 3.2.1.18), encoded by 1623_._10_._peg_._1024.
- H2O + LACT <=> D-Glucose + Galactose in the cytosol. Lactose galactohydrolase (EC 3.2.1.108, 3.2.1.23), encoded by 1623_._10_._peg_._830 or 1623_._10_._peg_._830.
- H2O + Maltopentaose <=> D-Glucose + Maltotetraose in the cytosol. Maltodextrin glucosidase (maltopentaose), encoded by 1623_._10_._peg_._155.
- H2O + Maltohexaose <=> D-Glucose + Maltopentaose in the cytosol. Maltodextrin glucosidase (maltohexaose), encoded by 1623_._10_._peg_._155.
- H2O + Maltotetraose <=> D-Glucose + Amylotriose in the cytosol. Maltodextrin glucosidase (maltotetraose), encoded by 1623_._10_._peg_._155.
- D-Glucose <=> D-Fructose in the cytosol. D-glucose aldose-ketose-isomerase (EC 5.3.1.5), encoded by 1623_._10_._peg_._1571.
- ATP + D-Fructose <=> ADP + H+ + D-fructose-6-phosphate in the cytosol. ATP:D-fructose 6-phosphotransferase (EC 2.7.1.1, 2.7.1.4), encoded by 1623_._10_._peg_._400.
- ITP + D-fructose-6-phosphate <=> H+ + IDP + D-fructose-1,6-bisphosphate in the cytosol. ITP:D-fructose-6-phosphate 1-phosphotransferase (EC 2.7.1.11), encoded by 1623_._10_._peg_._107 or 1623_._10_._peg_._798.
- UTP + D-fructose-6-phosphate <=> UDP + H+ + D-fructose-1,6-bisphosphate in the cytosol. UTP:D-fructose-6-phosphate 1-phosphotransferase (EC 2.7.1.11), encoded by 1623_._10_._peg_._107 or 1623_._10_._peg_._798.
- ADP + D-fructose-6-phosphate <=> AMP + 2 H+ + D-fructose-1,6-bisphosphate in the cytosol. ADP:D-fructose-6-phosphate 1-phosphotransferase (EC 2.7.1.146), encoded by 1623_._10_._peg_._1590.
- CTP + D-fructose-6-phosphate <=> H+ + CDP + D-fructose-1,6-bisphosphate in the cytosol. CTP:D-fructose-6-phosphate 1-phosphotransferase (EC 2.7.1.11), encoded by 1623_._10_._peg_._107 or 1623_._10_._peg_._798.
- D-mannose-6-phosphate <=> D-fructose-6-phosphate in the cytosol. D-mannose-6-phosphate aldose-ketose-isomerase (EC 5.3.1.8), encoded by 1623_._10_._peg_._969.
- D-glucose-6-phosphate <=> D-fructose-6-phosphate in the cytosol. D-glucose-6-phosphate aldose-ketose-isomerase (EC 5.3.1.9), encoded by 1623_._10_._peg_._1571.
- H2O + Maltoheptaose <=> D-Glucose + Maltohexaose in the cytosol. Maltodextrin glucosidase (maltoheptaose), encoded by 1623_._10_._peg_._155.
- H2O + alpha-Methyl-D-glucoside <=> D-Glucose + Methanol in the cytosol. beta-glucosidase (methyl-alpha-D-glucoside) (EC 3.2.1.21), encoded by 1623_._10_._peg_._1024.
- H2O + beta-Methylglucoside <=> D-Glucose + Methanol in the cytosol. beta-glucosidase (EC 3.2.1.21), encoded by 1623_._10_._peg_._1024.
- H2O + GA1 <=> Galactose + GA2 in the cytosol. Gal-beta1->3GalNAc-beta1->4Gal-beta1->4Glc-beta1->1'Cer galactohydrolase (EC 3.2.1.23), encoded by 1623_._10_._peg_._830.
- H2O + GM2 <=> Neu5Ac + GA2 in the cytosol. rxn06752 (EC 3.2.1.18), encoded by 1623_._10_._peg_._1024.
- Neu5Ac + LacCer <=> H2O + GM3 in the cytosol. rxn06394 (EC 3.2.1.18), encoded by 1623_._10_._peg_._1024.
- H2O + GT1b <=> Neu5Ac + GD1b in the cytosol. rxn03467 (EC 3.2.1.18), encoded by 1623_._10_._peg_._1024.
- Neu5Ac + GM1 <=> H2O + GD1a in the cytosol. rxn06760 (EC 3.2.1.18), encoded by 1623_._10_._peg_._1024.
- CMP-N-acetylneuraminate + GD1a <=> CMP + H+ + GT1b in the cytosol. rxn03185 (EC 2.4.99.8), encoded by 1623_._10_._peg_._687.
- CMP-N-acetylneuraminate + GM1 <=> CMP + H+ + GD1b in the cytosol. rxn06759 (EC 2.4.99.8), encoded by 1623_._10_._peg_._687.
- ATP + Nucleoside phosphate <=> ADP + NDP in the cytosol. ATP:nucleoside-phosphate phosphotransferase (EC 2.7.4.4), encoded by 1623_._10_._peg_._572.
- 24 ATP + 24 D-Alanine + Myristoyllipoteichoic acid (n=24), linked, unsubstituted => 24 PPi + 24 AMP + 50 H+ + Myristoyllipoteichoic acid (n=24), linked, D-alanine substituted in the cytosol. myristoyl-lipoteichoic acid synthesis (n=24), unlinked, D-alanine substituted, encoded by 1623_._10_._peg_._1979.
- ATP + 1,2-Diacyl-sn-glycerol ditetradec-7-enoyl <=> ADP + 1,2-ditetradec-7-enoyl-sn-glycerol 3-phosphate in the cytosol. diacylglycerol kinase (n-C14:1) (EC 2.7.1.107), encoded by 1623_._10_._peg_._648.
- CTP + 1,2-ditetradec-7-enoyl-sn-glycerol 3-phosphate <=> PPi + H+ + CDP-1,2-ditetradec-7-enoylglycerol in the cytosol. CDP-diacylglycerol synthetase (n-C14:1) (EC 2.7.7.41), encoded by 1623_._10_._peg_._1149.
- L-Serine + CDP-1,2-ditetradec-7-enoylglycerol => CMP + 2 H+ + phosphatidylserine ditetradec-7-enoyl in the cytosol. Phosphatidylserine syntase (n-C14:1) (EC 2.7.8.8), encoded by 1623_._10_._peg_._101.
- 2 H+ + phosphatidylserine ditetradec-7-enoyl <=> CO2 + phosphatidylethanolamine ditetradec-7-enoyl in the cytosol. Phosphatidylserine decarboxylase (n-C14:1) (EC 4.1.1.65), encoded by 1623_._10_._peg_._100.
- H2S2O3 + O-Acetyl-L-serine + trdrd => Acetate + H+ + Sulfite + L-Cysteine + trdox in the cytosol. O3-acetyl-L-serine:thiosulfate 2-amino-2-carboxyethyltransferase (reducing, L-cysteine-forming) (EC 2.5.1.47, 2.5.1.49), encoded by 1623_._10_._peg_._1072.
- NAD + (R)-Mandelate <=> NADH + H+ + Benzoylformate in the cytosol. rxn02687 (EC 1.1.1.379, 1.2.1.-), encoded by 1623_._10_._peg_._1483.
- ATP + Volemulose <=> ADP + Sedoheptulose 1-phosphate in the cytosol. ATP:sedoheptulose 1-phosphotransferase (EC 2.7.1.3), encoded by 1623_._10_._peg_._112.
- NADH + 2 H+ + Riboflavin <=> NAD + Reduced riboflavin in the cytosol. reduced-riboflavin:NAD+ oxidoreductase (EC 1.5.1.30, 1.5.1.41), encoded by 1623_._10_._peg_._684.
- NAD + TTP <=> NADP + H+ + dTDP in the cytosol. NAD kinase (dTTP) (EC 2.7.1.23), encoded by 1623_._10_._peg_._947.
- H2O + gly-pro-L => Glycine + L-Proline in the cytosol. methionyl aminopeptidase, encoded by 1623_._10_._peg_._2229 or 1623_._10_._peg_._680.
- L-Lactate + Ubiquinone-8 => Pyruvate + Ubiquinol-8 in the cytosol. lactate oxidation (EC 1.1.2.3), encoded by 1623_._10_._peg_._2045 or 1623_._10_._peg_._67.
- ATP + 1,2-Diisopentadecanoyl-sn-glycerol <=> ADP + 1,2-diisopentadecanoyl-sn-glycerol 3-phosphate in the cytosol. isopentadecanoyl-Diacylglycerol kinase (EC 2.7.1.107), encoded by 1623_._10_._peg_._648.
- CTP + 1,2-diisopentadecanoyl-sn-glycerol 3-phosphate <=> PPi + H+ + CDP-1,2-diisopentadecanoylglycerol in the cytosol. isopentadecanoyl-phosphatidate cytidylyltransferase (EC 2.7.7.41), encoded by 1623_._10_._peg_._1149.
- L-Serine + CDP-1,2-diisopentadecanoylglycerol => CMP + 2 H+ + Diisopentadecanoylphosphatidylserine in the cytosol. isopentadecanoyl-CDPdiacylglycerol-serine O-phosphatidyltransferase (EC 2.7.8.8), encoded by 1623_._10_._peg_._101.
- 2 H+ + Diisopentadecanoylphosphatidylserine <=> CO2 + Diisopentadecanoylphosphatidylethanolamine in the cytosol. isopentadecanoyl-phosphatidylserine decarboxylase (EC 4.1.1.65), encoded by 1623_._10_._peg_._100.
- H2O + H+ + Biuret <=> CO2 + NH3 + Urea in the cytosol. Biuret amidohydrolase (EC 3.5.1.84), encoded by 1623_._10_._peg_._1889 or 1623_._10_._peg_._195.
- ATP + 1,2-Diacyl-sn-glycerol dioctadec-11-enoyl <=> ADP + 1,2-dioctadec-11-enoyl-sn-glycerol 3-phosphate in the cytosol. diacylglycerol kinase (n-C18:1) (EC 2.7.1.107), encoded by 1623_._10_._peg_._648.
- CTP + 1,2-dioctadec-11-enoyl-sn-glycerol 3-phosphate <=> PPi + H+ + CDP-1,2-dioctadec-11-enoylglycerol in the cytosol. CDP-diacylglycerol synthetase (n-C18:1) (EC 2.7.7.41), encoded by 1623_._10_._peg_._1149.
- L-Serine + CDP-1,2-dioctadec-11-enoylglycerol => CMP + 2 H+ + phosphatidylserine dioctadec-11-enoyl in the cytosol. Phosphatidylserine syntase (n-C18:1) (EC 2.7.8.8), encoded by 1623_._10_._peg_._101.
- 2 H+ + phosphatidylserine dioctadec-11-enoyl <=> CO2 + phosphatidylethanolamine dioctadec-11-enoyl in the cytosol. Phosphatidylserine decarboxylase (n-C18:1) (EC 4.1.1.65), encoded by 1623_._10_._peg_._100.
- ATP + 1,2-Diacyl-sn-glycerol dihexadecanoyl <=> ADP + 1,2-dihexadecanoyl-sn-glycerol 3-phosphate in the cytosol. diacylglycerol kinase (n-C16:0) (EC 2.7.1.107), encoded by 1623_._10_._peg_._648.
- CTP + 1,2-dihexadecanoyl-sn-glycerol 3-phosphate <=> PPi + H+ + CDP-1,2-dihexadecanoylglycerol in the cytosol. CDP-diacylglycerol synthetase (n-C16:0) (EC 2.7.7.41), encoded by 1623_._10_._peg_._1149.
- L-Serine + CDP-1,2-dihexadecanoylglycerol => CMP + 2 H+ + phosphatidylserine dihexadecanoyl in the cytosol. Phosphatidylserine syntase (n-C16:0) (EC 2.7.8.8), encoded by 1623_._10_._peg_._101.
- 2 H+ + phosphatidylserine dihexadecanoyl <=> CO2 + phosphatidylethanolamine dihexadecanoyl in the cytosol. Phosphatidylserine decarboxylase (n-C16:0) (EC 4.1.1.65), encoded by 1623_._10_._peg_._100.
- 24 ATP + 24 D-Alanine + Isopentadecanoyllipoteichoic acid (n=24), linked, unsubstituted => 24 PPi + 24 AMP + 48 H+ + Isopentadecanoyllipoteichoic acid (n=24), linked, D-alanine substituted in the cytosol. isopentadecanoyl-lipoteichoic acid synthesis (n=24), unlinked, D-alanine substituted, encoded by 1623_._10_._peg_._1979.
- NADH + H+ + 14-methyl-trans-pentadec-2-enoyl-ACP => NAD + 14-methyl-pentadecanoyl-ACP in the cytosol. 14-methyl-trans-pentadec-2-enoyl-ACP:NAD+ oxidoreductase (A-specific) (EC 1.3.1.0), encoded by 1623_._10_._peg_._1320.
- ATP + NH3 + Undecaprenyl-diphospho-N-acetylmuramoyl-(N-acetylglucosamine)-L-alanyl-D-glutamyl-L-lysyl-D-alanyl-D-alanine => ADP + Phosphate + H+ + Undecaprenyl-diphospho-N-acetylmuramoyl-(N-acetylglucosamine)-L-alanyl-D-glutaminyl-L-lysyl-D-alanyl-D-alanine in the cytosol. Undecaprenyl-diphospho-N-acetylmuramoyl-(N-acetylglucosamine)- (EC 6.3.1.2), encoded by 1623_._10_._peg_._891.
- NADH + H+ + 10-methyl-trans-undec-2-enoyl-ACP => NAD + 10-methyl-undecanoyl-ACP in the cytosol. 10-methyl-trans-undec-2-enoyl-ACP:NAD+ oxidoreductase (A-specific) (EC 1.3.1.0), encoded by 1623_._10_._peg_._1320.
- Malonyl-acyl-carrierprotein- + 10-methyl-undecanoyl-ACP => CO2 + ACP + 12-methyl-3-oxo-tridecanoyl-ACP in the cytosol. 10-methyl-undecanoyl-ACP:malonyl-[acyl-carrier-protein] C-acyltransferase (decarboxylating) (EC 2.3.1.0), encoded by (1623_._10_._peg_._1310 or 1623_._10_._peg_._718) and 1623_._10_._peg_._1314.
- NADH + H+ + 6-methyl-trans-hept-2-enoyl-ACP => NAD + 6-methyl-heptanoyl-ACP in the cytosol. 6-methyl-trans-hept-2-enoyl-ACP:NAD+ oxidoreductase (A-specific) (EC 1.3.1.0), encoded by 1623_._10_._peg_._1320.
- Malonyl-acyl-carrierprotein- + 6-methyl-heptanoyl-ACP => CO2 + ACP + 8-methyl-3-oxo-nonanoyl-ACP in the cytosol. 6-methyl-heptanoyl-ACP:malonyl-[acyl-carrier-protein] C-acyltransferase (decarboxylating) (EC 2.3.1.0), encoded by (1623_._10_._peg_._1310 or 1623_._10_._peg_._718) and 1623_._10_._peg_._1314.
- H+ + dATP + GMP <=> GDP + dADP in the cytosol. guanylate kinase (GMP:dATP), encoded by 1623_._10_._peg_._572.
- NAD + 5beta-Cholestane-3alpha,7alpha,26-triol <=> NADH + H+ + 3alpha,7alpha-Dihydroxy-5beta-cholestan-26-al in the cytosol. rxn03282 (EC 1.1.1.1), encoded by 1623_._10_._peg_._200 or 1623_._10_._peg_._2134 or 1623_._10_._peg_._858.